One subsystem of KBase model GCF_000723165.1, a genome-scale metabolic model of Janthinobacterium agaricidamnosum NBRC 102515 = DSM 9628: 3 reactions and 5 genes.
The model file names no subsystems; reactions are grouped by the subsystem or pathway that their identifiers have in BiGG, VMH, KEGG or MetaCyc, so a group may be only a fragment of its pathway.

- L-Alanine + H+ + Pimeloyl-CoA => CoA + CO2 + 8-Amino-7-oxononanoate in the cytosol. 6-Carboxyhexanoyl-CoA:L-alanine C-carboxyhexanoyltransferase (decarboxylating) (EC 2.3.1.47), encoded by GJA_RS00055 and GJA_RS05625. KEGG R03210.
- S-Adenosyl-L-methionine + 8-Amino-7-oxononanoate <=> 7-8-Diaminononanoate + S-Adenosyl-4-methylthio-2-oxobutanoate in the cytosol. S-Adenosyl-L-methionine:8-amino-7-oxononanoate aminotransferase (EC 2.6.1.62), encoded by GJA_RS08725 and GJA_RS00060. KEGG R03231.
- ATP + CO2 + 7-8-Diaminononanoate => ADP + Phosphate + 3 H+ + Dethiobiotin in the cytosol. 7,8-Diaminononanoate:carbon-dioxide cyclo-ligase (EC 6.3.3.3), encoded by GJA_RS00050. KEGG R03182.

Subsystem: Biotin metabolism